metacyc:guanosine ribonucleotides de novo biosynthesis in Escherichia coli K-12
Subsystem of Escherichia coli str. K-12 substr. MG1655 merged with RP_model_1_1 (brsynth/rptools), a genome-scale metabolic model of Escherichia coli K-12. It holds 4 reactions and 5 genes.
The model file names no subsystems; reactions are grouped by the subsystem or pathway that their identifiers have in BiGG, VMH, KEGG or MetaCyc, so a group may be only a fragment of its pathway.

- IMP + H2O + NAD(+) → H(+) + NADH + XMP in the cytoplasm. R66288949 (EC 1.1.1.205), encoded by IMDH_ECOLI.
- H2O + XMP + ATP + L-glutamine → 2 H(+) + diphosphate + GMP + AMP + L-glutamate in the cytoplasm. RE1876561 (EC 6.3.5.2), encoded by GUAA_ECOLI.
- GMP + ATP ⇌ GDP + ADP in the cytoplasm. R455A49C3 (EC 2.7.4.8), encoded by KGUA_ECOLI.
- ATP + GDP ⇌ GTP + ADP in the cytoplasm. RC2D8CC50 (EC 2.7.4.6), encoded by KAD_ECOLI or NDK_ECOLI.

Genes: KGUA_ECOLI, IMDH_ECOLI, KAD_ECOLI, NDK_ECOLI, GUAA_ECOLI